Pathway: Nucleotide metabolism - Methanoculleus marisnigri
KEGG pathway mem01232
Organism: Methanoculleus marisnigri (Prokaryotes > Archaea > Methanobacteriota > Methanoculleus)
Derived from the reference map by orthology, which does not show that the pathway is active here.
Class: Pathway map

[Pyrimidine ribonucleotide biosynthesis, UMP => UDP/UTP,CDP/CTP (module M00052, complete in this genome)]
1. UMP <=> UDP. ATP + UMP <=> ADP + UDP (R00158, EC 2.7.4.22). Catalysed by uridylate kinase: Memar_1036.
2. UDP <=> UTP. ATP + UDP <=> ADP + UTP (R00156, EC 2.7.4.6). Catalysed by nucleoside-diphosphate kinase: Memar_0718.
3. UTP => CTP. ATP + UTP + Ammonia <=> ADP + Orthophosphate + CTP (R00571, EC 6.3.4.2). Catalysed by CTP synthase: Memar_1899. Alternatively: ATP + UTP + L-Glutamine + H2O <=> ADP + Orthophosphate + CTP + L-Glutamate (R00573, EC 6.3.4.2). Catalysed by CTP synthase: Memar_1899.
4. CTP <=> CDP. ATP + CDP <=> ADP + CTP (R00570, EC 2.7.4.6). Catalysed by nucleoside-diphosphate kinase: Memar_0718.

[Adenine ribonucleotide biosynthesis, IMP => ADP,ATP (module M00049, complete in this genome)]
1. IMP => N6-(1,2-Dicarboxyethyl)-AMP. GTP + IMP + L-Aspartate <=> GDP + Orthophosphate + N6-(1,2-Dicarboxyethyl)-AMP (R01135, EC 6.3.4.4). Catalysed by adenylosuccinate synthase: Memar_0005.
2. N6-(1,2-Dicarboxyethyl)-AMP => AMP. N6-(1,2-Dicarboxyethyl)-AMP <=> Fumarate + AMP (R01083, EC 4.3.2.2). Catalysed by adenylosuccinate lyase: Memar_0781.
3. AMP <=> ADP. ATP + AMP <=> 2 ADP (R00127, EC 2.7.4.3). Catalysed by adenylate kinase: Memar_0588; adenylate kinase: Memar_1903.
4. ADP <=> ATP. ATP + NDP <=> ADP + Nucleoside triphosphate (R00331, EC 2.7.4.6). Catalysed by nucleoside-diphosphate kinase: Memar_0718.

[Deoxyribonucleotide biosynthesis, ADP/GDP/CDP/UDP => dATP/dGTP/dCTP/dUTP (module M00053, partly present)]
1. ADP => dADP. dADP + Thioredoxin disulfide + H2O <=> Thioredoxin + ADP (R02017, EC 1.17.4.1). Catalysed by ribonucleoside-diphosphate reductase alpha chain: Memar_1998.
2. dADP <=> dATP. ATP + dADP <=> ADP + dATP (R01137, EC 2.7.4.6). Catalysed by nucleoside-diphosphate kinase: Memar_0718.
3. New starting compound: GDP => dGDP. dGDP + Thioredoxin disulfide + H2O <=> GDP + Thioredoxin (R02019, EC 1.17.4.1). Catalysed by ribonucleoside-diphosphate reductase alpha chain: Memar_1998.
4. dGDP <=> dGTP. ATP + dGDP <=> ADP + dGTP (R01857, EC 2.7.4.6). Catalysed by nucleoside-diphosphate kinase: Memar_0718.
5. New starting compound: CDP => dCDP. dCDP + Thioredoxin disulfide + H2O <=> Thioredoxin + CDP (R02024, EC 1.17.4.1). Catalysed by ribonucleoside-diphosphate reductase alpha chain: Memar_1998.
6. dCDP <=> dCTP. ATP + dCDP <=> ADP + dCTP (R02326, EC 2.7.4.6). Catalysed by nucleoside-diphosphate kinase: Memar_0718.
7. New starting compound: UDP <=> dUDP. dUDP + Thioredoxin disulfide + H2O <=> Thioredoxin + UDP (R02018, EC 1.17.4.1). Catalysed by ribonucleoside-diphosphate reductase alpha chain: Memar_1998.
8. dUDP <=> dUTP. ATP + dUDP <=> ADP + dUTP (R02331, EC 2.7.4.6). Catalysed by nucleoside-diphosphate kinase: Memar_0718.

[Pyrimidine deoxyribonucleotide biosynthesis, UDP => dTTP (module M00938, partly present)]
1. UDP <=> dUDP. Reaction R02018 (Memar_1998), as in step 7 of module M00053.
2. dUDP <=> dUTP. Reaction R02331 (Memar_0718), as in step 8 of module M00053.
3. dUTP => dUMP. Reaction R02100. No gene is listed for this step.
4. dUMP => dTMP. dUMP + 5,10-Methylenetetrahydrofolate <=> Dihydrofolate + dTMP (R02101, EC 2.1.1.45). Catalysed by thymidylate synthase: Memar_0549.
5. dTMP => dTDP. ATP + dTMP <=> ADP + dTDP (R02094, EC 2.7.4.9). Catalysed by dTMP kinase: Memar_1571.
6. dTDP <=> dTTP. ATP + dTDP <=> ADP + dTTP (R02093, EC 2.7.4.6). Catalysed by nucleoside-diphosphate kinase: Memar_0718.

[Guanine ribonucleotide biosynthesis, IMP => GDP,GTP (module M00050, partly present)]
1. IMP => Xanthosine 5'-phosphate. IMP + NAD+ + H2O <=> Xanthosine 5'-phosphate + NADH + H+ (R01130, EC 1.1.1.205). Catalysed by IMP dehydrogenase: Memar_1568.
2. Xanthosine 5'-phosphate => GMP. ATP + Xanthosine 5'-phosphate + Ammonia <=> AMP + Diphosphate + GMP (R01230, EC 6.3.5.2). Catalysed by GMP synthase (glutamine-hydrolysing): Memar_0736, Memar_1900. Alternatively: ATP + Xanthosine 5'-phosphate + L-Glutamine + H2O <=> AMP + Diphosphate + GMP + L-Glutamate (R01231, EC 6.3.5.2). Catalysed by GMP synthase (glutamine-hydrolysing): Memar_0736, Memar_1900.
3. GMP <=> GDP. Reaction R00332. No gene is listed for this step.
4. GDP <=> GTP. ATP + GDP <=> ADP + GTP (R00330, EC 2.7.4.6). Catalysed by nucleoside-diphosphate kinase: Memar_0718.

[Further reactions]
  IMP => Inosine. IMP + H2O <=> Inosine + Orthophosphate (R01126, EC 3.1.3.5). Catalysed by 5'-nucleotidase: Memar_1147; 5'/3'-nucleotidase: Memar_1385.
  AMP => Adenosine. AMP + H2O <=> Adenosine + Orthophosphate (R00183, EC 3.1.3.5). Catalysed by 5'-nucleotidase: Memar_1147; 5'/3'-nucleotidase: Memar_1385.
  GMP => Guanosine. GMP + H2O <=> Guanosine + Orthophosphate (R01227, EC 3.1.3.5). Catalysed by 5'-nucleotidase: Memar_1147; 5'/3'-nucleotidase: Memar_1385.
  Adenine <=> AMP. AMP + Diphosphate <=> Adenine + 5-Phospho-alpha-D-ribose 1-diphosphate (R00190, EC 2.4.2.7). Catalysed by adenine phosphoribosyltransferase: Memar_1847.
  AMP => Adenine. AMP + Orthophosphate <=> Adenine + D-Ribose 1,5-bisphosphate (R10836, EC 2.4.2.57). Catalysed by AMP phosphorylase: Memar_0551.
  Adenine => Hypoxanthine. Adenine + H2O <=> Hypoxanthine + Ammonia (R01244, EC 3.5.4.2). Catalysed by adenine deaminase: Memar_1539.
  dGTP => Deoxyguanosine. dGTP + H2O <=> Deoxyguanosine + Triphosphate (R01856, EC 3.1.5.1). Catalysed by dGTPase: Memar_0447.
  dGMP => Deoxyguanosine. dGMP + H2O <=> Deoxyguanosine + Orthophosphate (R01968, EC 3.1.3.5). Catalysed by 5'-nucleotidase: Memar_1147; 5'/3'-nucleotidase: Memar_1385.
  Cytosine => Uracil. Cytosine + H2O <=> Uracil + Ammonia (R00974, EC 3.5.4.1). Catalysed by cytosine/creatinine deaminase: Memar_0824.
  UMP => Uridine. UMP + H2O <=> Uridine + Orthophosphate (R00963, EC 3.1.3.5). Catalysed by 5'-nucleotidase: Memar_1147; 5'/3'-nucleotidase: Memar_1385.
  UMP => Uracil. UMP + Orthophosphate <=> Uracil + D-Ribose 1,5-bisphosphate (R10838, EC 2.4.2.57). Catalysed by AMP phosphorylase: Memar_0551.
  CMP => Cytidine. CMP + H2O <=> Cytidine + Orthophosphate (R00511, EC 3.1.3.5). Catalysed by 5'-nucleotidase: Memar_1147; 5'/3'-nucleotidase: Memar_1385.
  Cytidine => CMP. ATP + Cytidine <=> ADP + CMP (R00513, EC 2.7.1.213). Catalysed by nucleoside kinase: Memar_0859.
  CMP <=> CDP. ATP + CMP <=> ADP + CDP (R00512, EC 2.7.4.25). Catalysed by CMP/dCMP kinase: Memar_0590.
  CMP => Cytosine. CMP + Orthophosphate <=> Cytosine + D-Ribose 1,5-bisphosphate (R10837, EC 2.4.2.57). Catalysed by AMP phosphorylase: Memar_0551.
  dCMP => dUMP. dCMP + H2O <=> dUMP + Ammonia (R01663, EC 3.5.4.12). Catalysed by dCMP deaminase: Memar_0885.
  dUMP => dUDP. ATP + dUMP <=> ADP + dUDP (R02098, EC 2.7.4.9). Catalysed by dTMP kinase: Memar_1571.
  dUMP => Deoxyuridine. dUMP + H2O <=> Deoxyuridine + Orthophosphate (R02102, EC 3.1.3.5). Catalysed by 5'-nucleotidase: Memar_1147; 5'/3'-nucleotidase: Memar_1385.
  dCMP => Deoxycytidine. dCMP + H2O <=> Deoxycytidine + Orthophosphate (R01664, EC 3.1.3.5). Catalysed by 5'-nucleotidase: Memar_1147; 5'/3'-nucleotidase: Memar_1385.
  dCMP <=> dCDP. ATP + dCMP <=> ADP + dCDP (R01665, EC 2.7.4.25). Catalysed by CMP/dCMP kinase: Memar_0590.
  dCTP => dUTP. dCTP + H2O <=> dUTP + Ammonia (R02325, EC 3.5.4.13). Catalysed by dCTP deaminase: Memar_0554, Memar_0767.
  dTMP => Thymidine. dTMP + H2O <=> Thymidine + Orthophosphate (R01569, EC 3.1.3.5). Catalysed by 5'-nucleotidase: Memar_1147; 5'/3'-nucleotidase: Memar_1385.
  Inosine <=> IMP. ATP + Inosine <=> ADP + IMP (R01131, EC 2.7.1.73). Catalysed by nucleoside kinase: Memar_0859.
  Xanthosine 5'-phosphate => Xanthosine. Xanthosine 5'-phosphate + H2O <=> Xanthosine + Orthophosphate (R02719, EC 3.1.3.5). Catalysed by 5'-nucleotidase: Memar_1147; 5'/3'-nucleotidase: Memar_1385.
  ATP => ADP. ATP + H2O <=> ADP + Orthophosphate (R00086, EC 3.6.1.15). Catalysed by nucleoside-triphosphatase: Memar_0034.
  ATP => dATP. ATP + Formate <=> dATP + CO2 + H2O (R11634, EC 1.1.98.6). Catalysed by ribonucleoside-triphosphate reductase (formate): Memar_0306, Memar_0320.
  GTP => dGTP. GTP + Formate <=> dGTP + CO2 + H2O (R11633, EC 1.1.98.6). Catalysed by ribonucleoside-triphosphate reductase (formate): Memar_0306, Memar_0320.
  UTP => dUTP. UTP + Formate <=> dUTP + CO2 + H2O (R11635, EC 1.1.98.6). Catalysed by ribonucleoside-triphosphate reductase (formate): Memar_0306, Memar_0320.
  CTP => dCTP. CTP + Formate <=> dCTP + CO2 + H2O (R11636, EC 1.1.98.6). Catalysed by ribonucleoside-triphosphate reductase (formate): Memar_0306, Memar_0320.
  Guanosine <=> GMP. ATP + Guanosine <=> ADP + GMP (R01228, EC 2.7.1.73). Catalysed by nucleoside kinase: Memar_0859.
  XTP => Xanthosine 5'-phosphate. XTP + H2O <=> Xanthosine 5'-phosphate + Diphosphate (R02720, EC 3.6.1.66). Catalysed by XTP/dITP diphosphohydrolase: Memar_2248.
  dIDP <=> dITP. ATP + dIDP <=> ADP + dITP (R03530, EC 2.7.4.6). Catalysed by nucleoside-diphosphate kinase: Memar_0718.
  dITP => 2'-Deoxyinosine 5'-phosphate. dITP + H2O <=> 2'-Deoxyinosine 5'-phosphate + Diphosphate (R03531, EC 3.6.1.66). Catalysed by XTP/dITP diphosphohydrolase: Memar_2248.
  2'-Deoxyinosine 5'-phosphate => Deoxyinosine. 2'-Deoxyinosine 5'-phosphate + H2O <=> Deoxyinosine + Orthophosphate (R12958, EC 3.1.3.5). Catalysed by 5'-nucleotidase: Memar_1147; 5'/3'-nucleotidase: Memar_1385.
  IDP <=> ITP. ATP + IDP <=> ADP + ITP (R00722, EC 2.7.4.6). Catalysed by nucleoside-diphosphate kinase: Memar_0718.
  dAMP <=> dADP. ATP + dAMP <=> ADP + dADP (R01547, EC 2.7.4.3). Catalysed by adenylate kinase: Memar_0588; adenylate kinase: Memar_1903.
  dAMP => Deoxyadenosine. dAMP + H2O <=> Deoxyadenosine + Orthophosphate (R02088, EC 3.1.3.5). Catalysed by 5'-nucleotidase: Memar_1147; 5'/3'-nucleotidase: Memar_1385.

[Modules complete in this genome]
  Adenine ribonucleotide biosynthesis, IMP => ADP,ATP (M00049)
  Pyrimidine ribonucleotide biosynthesis, UMP => UDP/UTP,CDP/CTP (M00052)
